Teichoic and Lipoteichoic Acids Biosynthesis in an organism or community that the file does not name
Subsystem of 2016_02_09_model (marichards/methanococcus), a genome-scale metabolic model of an organism or community that the file does not name. It holds 10 reactions and 1 gene.

1. myristoyl-lipoteichoic acid synthesis (n=24), linked, N-acetylglucosamine substituted, EC 2.7.8.-
   Myristoyllipoteichoic acid (n=24), linked, unsubstituted + 24 UDP-N-acetylglucosamine <-> 24 UDP + Myristoyllipoteichoic acid (n=24), linked, N-acetyl-D-glucosamine  (cytosol)
   Genes: mmp1423

2. anteisoheptadecanoyl-lipoteichoic acid synthesis (n=24), linked, N-acetylglucosamine substituted, EC 2.7.8.-
   24 UDP-N-acetylglucosamine + Anteisoheptadecanoyllipoteichoic acid (n=24), linked, unsubstituted <-> 24 UDP + Anteisoheptadecanoyllipoteichoic acid (n=24), linked, N-acetyl-D-glucosamine  (cytosol)
   Genes: mmp1423

3. isohexadecanoyl-lipoteichoic acid synthesis (n=24), linked, N-acetylglucosamine substituted, EC 2.7.8.-
   24 UDP-N-acetylglucosamine + Isohexadecanoyllipoteichoic acid (n=24), linked, unsubstituted <-> 24 UDP + Isohexadecanoyllipoteichoic acid (n=24), linked, N-acetyl-D-glucosamine  (cytosol)
   Genes: mmp1423

4. stearoyl-lipoteichoic acid synthesis (n=24), linked, N-acetylglucosamine substituted, EC 2.7.8.-
   24 UDP-N-acetylglucosamine + Stearoyllipoteichoic acid (n=24), linked, unsubstituted <-> 24 UDP + Stearoyllipoteichoic acid (n=24), linked, N-acetyl-D-glucosamine  (cytosol)
   Genes: mmp1423

5. palmitoyl-lipoteichoic acid synthesis (n=24), linked, N-acetylglucosamine substituted, EC 2.7.8.-
   24 UDP-N-acetylglucosamine + Palmitoyllipoteichoic acid (n=24), linked, unsubstituted <-> 24 UDP + Palmitoyllipoteichoic acid (n=24), linked, N-acetyl-D-glucosamine  (cytosol)
   Genes: mmp1423

6. isotetradecanoyl-lipoteichoic acid synthesis (n=24), linked, N-acetylglucosamine substituted, EC 2.7.8.-
   24 UDP-N-acetylglucosamine + Isotetradecanoyllipoteichoic acid (n=24), linked, unsubstituted <-> 24 UDP + Isotetradecanoyllipoteichoic acid (n=24), linked, N-acetyl-D-glucosamine  (cytosol)
   Genes: mmp1423

7. isoheptadecanoyl-lipoteichoic acid synthesis (n=24), linked, N-acetylglucosamine substituted, EC 2.7.8.-
   24 UDP-N-acetylglucosamine + Isoheptadecanoyllipoteichoic acid (n=24), linked, unsubstituted <-> 24 UDP + Isoheptadecanoyllipoteichoic acid (n=24), linked, N-acetyl-D-glucosamine  (cytosol)
   Genes: mmp1423

8. anteisopentadecanoyl-lipoteichoic acid synthesis (n=24), linked, N-acetylglucosamine substituted, EC 2.7.8.-
   24 UDP-N-acetylglucosamine + Anteisopentadecanoyllipoteichoic acid (n=24), linked, unsubstituted <-> 24 UDP + Anteisopentadecanoyllipoteichoic acid (n=24), linked, N-acetyl-D-glucosamine  (cytosol)
   Genes: mmp1423

9. UDP-N-acetylglucosamine:undecaprenylphosphate N-acetylglucosamine -1-phosphate transferase, EC 2.7.8.33
   UDP-N-acetylglucosamine + Undecaprenylphosphate <-> UMP + Undecaprenyl diphospho N-acetyl-glucosamine  (cytosol)
   Genes: mmp1423
   KEGG R08856

10. isopentadecanoyl-lipoteichoic acid synthesis (n=24), linked, N-acetylglucosamine substituted, EC 2.7.8.-
   24 UDP-N-acetylglucosamine + Isopentadecanoyllipoteichoic acid (n=24), linked, unsubstituted <-> 24 UDP + Isopentadecanoyllipoteichoic acid (n=24), linked, N-acetyl-D-glucosamine  (cytosol)
   Genes: mmp1423